1263763.3 (emmamglass/Bacterial_Pathogens_GENRE_Database): Steroid biosynthesis
Organism: Mycoplasmoides pneumoniae M1139
3 reactions.
The model file names no subsystems; reactions are grouped by the subsystem or pathway that their identifiers have in BiGG, VMH, KEGG or MetaCyc, so a group may be only a fragment of its pathway.

reaction | equation | compartment | EC | gene rule | PMID
(S)-2,3-Epoxysqualene mutase (cyclizing, cycloartenol-forming) | Squalene 2,3-oxide ⇌ Cycloartenol | cytosol | 5.4.99.8 | - | -
Delta(24)-Sterol C-Methyltransferase | S-Adenosyl-L-methionine + Zymosterol → S-Adenosyl-homocysteine + H+ + Fecosterol | cytosol | 2.1.1.41 | - | -
C-8 sterol isomerase | Fecosterol ⇌ Episterol | cytosol | - | - | -